A KEGG organism pathway
Organism: Escherichia coli O18:K1:H7 IHE3034 (ExPEC) (Prokaryotes > Bacteria > Enterobacteria > Escherichia)
Projected from a reference pathway through KEGG orthologs, so not all of it need apply to this organism.

Reaction sequence 1:
(1) Chorismate <=> Isochorismate (R01717, EC 5.4.4.2). Catalysed by isochorismate synthase: entC (ECOK1_0605); menaquinone-specific isochorismate synthase: menF (ECOK1_2502).
(2) Isochorismate => 2-Succinyl-5-enolpyruvyl-6-hydroxy-3-cyclohexene-1-carboxylate. Isochorismate + 2-Oxoglutarate <=> 2-Succinyl-5-enolpyruvyl-6-hydroxy-3-cyclohexene-1-carboxylate + CO2 (R08165, EC 2.2.1.9). Catalysed by 2-succinyl-5-enolpyruvyl-6-hydroxy-3-cyclohexene-1-carboxylate synthase: menD (ECOK1_2501).
(3) 2-Succinyl-5-enolpyruvyl-6-hydroxy-3-cyclohexene-1-carboxylate => (1R,6R)-6-Hydroxy-2-succinylcyclohexa-2,4-diene-1-carboxylate. 2-Succinyl-5-enolpyruvyl-6-hydroxy-3-cyclohexene-1-carboxylate <=> (1R,6R)-6-Hydroxy-2-succinylcyclohexa-2,4-diene-1-carboxylate + Pyruvate (R08166, EC 4.2.99.20). Catalysed by 2-succinyl-6-hydroxy-2,4-cyclohexadiene-1-carboxylate synthase: menH (ECOK1_2500).
(4) (1R,6R)-6-Hydroxy-2-succinylcyclohexa-2,4-diene-1-carboxylate => 2-Succinylbenzoate. 2-Succinylbenzoate + H2O <=> (1R,6R)-6-Hydroxy-2-succinylcyclohexa-2,4-diene-1-carboxylate (R04031, EC 4.2.1.113). Catalysed by o-succinylbenzoate synthase: menC (ECOK1_2498).
(5) 2-Succinylbenzoate => 2-Succinylbenzoyl-CoA. ATP + 2-Succinylbenzoate + CoA <=> AMP + Diphosphate + 2-Succinylbenzoyl-CoA (R04030, EC 6.2.1.26). Catalysed by o-succinylbenzoate---CoA ligase: menE (ECOK1_2497).
(6) 2-Succinylbenzoyl-CoA <=> 1,4-Dihydroxy-2-naphthoyl-CoA. 2-Succinylbenzoyl-CoA <=> 1,4-Dihydroxy-2-naphthoyl-CoA + H2O (R07263, EC 4.1.3.36). Catalysed by naphthoate synthase: menB (ECOK1_2499).
(7) 1,4-Dihydroxy-2-naphthoyl-CoA => 1,4-Dihydroxy-2-naphthoate. 1,4-Dihydroxy-2-naphthoyl-CoA + H2O <=> 1,4-Dihydroxy-2-naphthoate + CoA (R07262, EC 3.1.2.28). Catalysed by 1,4-dihydroxy-2-naphthoyl-CoA hydrolase: ydiL (ECOK1_1806).
(8) 1,4-Dihydroxy-2-naphthoate + all-trans-Polyprenyl diphosphate => Demethylmenaquinol. all-trans-Polyprenyl diphosphate + 1,4-Dihydroxy-2-naphthoate <=> Demethylmenaquinol + Diphosphate + CO2 (R10757, EC 2.5.1.74). Catalysed by 1,4-dihydroxy-2-naphthoate polyprenyltransferase: menA (ECOK1_4398).
(9) Demethylmenaquinol => Menaquinol. Demethylmenaquinol + S-Adenosyl-L-methionine <=> Menaquinol + S-Adenosyl-L-homocysteine (R09736, EC 2.1.1.163). Catalysed by demethylmenaquinone methyltransferase / 2-methoxy-6-polyprenyl-1,4-benzoquinol methylase: ubiE (ECOK1_4304).

Reaction sequence 2:
(1) Chorismate <=> 4-Hydroxybenzoate. 4-Hydroxybenzoate + Pyruvate <=> Chorismate (R01302, EC 4.1.3.40). Catalysed by chorismate lyase: ubiC (ECOK1_4526).
(2) 4-Hydroxybenzoate + all-trans-Polyprenyl diphosphate => 4-Hydroxy-3-polyprenylbenzoate. all-trans-Polyprenyl diphosphate + 4-Hydroxybenzoate <=> 4-Hydroxy-3-polyprenylbenzoate + Diphosphate (R05000, EC 2.5.1.39). Catalysed by 4-hydroxybenzoate polyprenyltransferase: ubiA (ECOK1_4527).
(3) 4-Hydroxy-3-polyprenylbenzoate => 2-Polyprenylphenol. 2-Polyprenylphenol + CO2 <=> 4-Hydroxy-3-polyprenylbenzoate (R04985, EC 4.1.1.98). Catalysed by 4-hydroxy-3-polyprenylbenzoate decarboxylase: ubiD (ECOK1_4312); flavin prenyltransferase: ubiX (ECOK1_2544).
(4) 2-Polyprenylphenol => 2-Polyprenyl-6-hydroxyphenol. 2-Polyprenylphenol + NADPH + H+ + Oxygen <=> 2-Polyprenyl-6-hydroxyphenol + NADP+ + H2O (R08768, EC 1.14.13.240). Catalysed by 2-polyprenylphenol 6-hydroxylase: ECOK1_3293.
(5) 2-Polyprenyl-6-hydroxyphenol => 2-Polyprenyl-6-methoxyphenol. 2-Polyprenyl-6-hydroxyphenol + S-Adenosyl-L-methionine <=> 2-Polyprenyl-6-methoxyphenol + S-Adenosyl-L-homocysteine (R08769, EC 2.1.1.222). Catalysed by 2-polyprenyl-6-hydroxyphenyl methylase / 3-demethylubiquinone-9 3-methyltransferase: ubiG (ECOK1_2466).
(6) 2-Polyprenyl-6-methoxyphenol => 2-Methoxy-6-all-trans-polyprenyl-1,4-benzoquinol. 2-Polyprenyl-6-methoxyphenol + Oxygen <=> 2-Methoxy-6-all-trans-polyprenyl-1,4-benzoquinol + H2O (R12658, EC 1.14.13.-). Catalysed by 2-octaprenyl-6-methoxyphenol hydroxylase: ubiH (ECOK1_3294).
(7) 2-Methoxy-6-all-trans-polyprenyl-1,4-benzoquinol => 5-Methoxy-2-methyl-3-(all-trans-polyprenyl)benzene-1,4-diol. S-Adenosyl-L-methionine + 2-Methoxy-6-all-trans-polyprenyl-1,4-benzoquinol <=> S-Adenosyl-L-homocysteine + 5-Methoxy-2-methyl-3-(all-trans-polyprenyl)benzene-1,4-diol (R09737, EC 2.1.1.201). Catalysed by demethylmenaquinone methyltransferase / 2-methoxy-6-polyprenyl-1,4-benzoquinol methylase: ubiE.
(8) 5-Methoxy-2-methyl-3-(all-trans-polyprenyl)benzene-1,4-diol => 3-Demethylubiquinol. 5-Methoxy-2-methyl-3-(all-trans-polyprenyl)benzene-1,4-diol + Reduced acceptor + Oxygen <=> 3-Demethylubiquinol + Acceptor + H2O (R12067, EC 1.14.99.60). Catalysed by 3-demethoxyubiquinol 3-hydroxylase: ubiF (ECOK1_0666).
(9) 3-Demethylubiquinol => Ubiquinol. S-Adenosyl-L-methionine + 3-Demethylubiquinol <=> S-Adenosyl-L-homocysteine + Ubiquinol (R12657, EC 2.1.1.64). Catalysed by 2-polyprenyl-6-hydroxyphenyl methylase / 3-demethylubiquinone-9 3-methyltransferase: ubiG.

Further reactions:
  Phylloquinone => Phylloquinol. Phylloquinone + NADH + H+ <=> Phylloquinol + NAD+ (R03816, EC 1.6.5.2). Catalysed by NAD(P)H dehydrogenase (quinone): wrbA (ECOK1_1056), ECOK1_3118; NAD(P)H dehydrogenase (quinone): ECOK1_4731.
  Links 2-Polyprenyl-3-methyl-6-methoxy-1,4-benzoquinone and 2-Polyprenyl-3-methyl-5-hydroxy-6-methoxy-1,4-benzoquinone. 2-Polyprenyl-3-methyl-6-methoxy-1,4-benzoquinone + Reduced acceptor + Oxygen <=> 2-Polyprenyl-3-methyl-5-hydroxy-6-methoxy-1,4-benzoquinone + Acceptor + H2O (R08775, EC 1.14.13.-). Catalysed by 3-demethoxyubiquinol 3-hydroxylase: ubiF.
  Menaquinone => Menaquinol. Menaquinone + H+ + NADH <=> Menaquinol + NAD+ (R02964, EC 1.6.5.2). Catalysed by NAD(P)H dehydrogenase (quinone): wrbA, ECOK1_3118; NAD(P)H dehydrogenase (quinone): ECOK1_4731.
  2-Polyprenyl-6-methoxyphenol + Oxygen <=> 2-Polyprenyl-6-methoxy-1,4-benzoquinone + H2O (R08773, EC 1.14.13.-). Catalysed by 2-octaprenyl-6-methoxyphenol hydroxylase: ubiH.
  2-Polyprenyl-6-methoxy-1,4-benzoquinone + S-Adenosyl-L-methionine <=> 2-Polyprenyl-3-methyl-6-methoxy-1,4-benzoquinone + S-Adenosyl-L-homocysteine (R08774). Catalysed by demethylmenaquinone methyltransferase / 2-methoxy-6-polyprenyl-1,4-benzoquinol methylase: ubiE.

Name of this pathway: Ubiquinone and other terpenoid-quinone biosynthesis - Escherichia coli O18:K1:H7 IHE3034 (ExPEC)
KEGG pathway eih00130
Class: Metabolism > Metabolism of cofactors and vitamins

Ubiquinone (UQ), also called coenzyme Q, and plastoquinone (PQ) are electron carriers in oxidative phosphorylation and photosynthesis, respectively. The quinoid nucleus of ubiquinone is derived from the shikimate pathway; 4-hydroxybenzoate is directly formed from chorismate in bacteria, while it can be formed from either chorismate or tyrosine in yeast. The following biosynthesis of terpenoid moiety involves reactions of prenylation, decarboxylation, and three hydroxylations alternating with three methylations. The order of these reactions are somewhat different between bacteria and yeast. Phylloquinone (vitamin K1), menaquinone (vitamin K2), and tocopherol (vitamin E) are fat-soluble vitamins. Phylloquinone is a compound present in all photosynthetic plants serving as a cofactor for photosystem I-mediated electron transport. Menaquinone is an obligatory component of the electron-transfer pathway in bacteria.

Modules complete in this genome:
  Menaquinone biosynthesis, chorismate (+ polyprenyl-PP) => menaquinol (M00116)
  Ubiquinone biosynthesis, prokaryotes, chorismate (+ polyprenyl-PP) => ubiquinol (M00117)
  Ubiquinone biosynthesis, O2-independent, prokaryotes, chorismate (+ polyprenyl-PP) => ubiquinol (M00989)
